One subsystem of blankName (saracardoso/Metabolic_Models), a genome-scale metabolic model of Homo sapiens: 73 reactions and 75 genes.

reaction | equation | compartment | EC | gene rule | PMID
MAR04030 | ADP + CTP <=> ATP + CDP | mitochondria | 2.7.4.6 | NME1-NME2 or NME3 or NME4 or NME5 or NME7 or NME6 or NME1 or NME2 | 132087
MAR04670 | ADP + dCTP => ATP + dCDP | cytosol | 2.7.4.6 | NME1-NME2 or NME3 or NME4 or NME5 or NME7 or NME6 or NME1 or NME2 | 11768308, 2546816, 2832402 Closed in the default model.
MAR04512 | ADP + dCDP <=> ATP + dCMP | cytosol | 2.7.4.14 | CMPK1 | 10462544, 11912132
MAR04510 | dCMP + H2O => deoxycytidine + Pi | cytosol | 3.1.3.5 | ACP3 or NT5C2 or NT5C1A or NT5C3A or NT5C or NT5E or NT5C3B or RBAK or NT5C1B or NT5M or NT5C1B-RDH14 | 11690631, 17405878, 6284244, 7999131 Closed in the default model.
MAR04513 | ATP + deoxycytidine => ADP + dCMP + H+ | cytosol | 2.7.1.74 | DCK | 12036920, 1657002, 213049, 8399394, 9342341, 9593124
MAR04514 | deoxycytidine + H2O => deoxyuridine + NH3 | cytosol | 3.5.4.14 | AICDA or CDA | - Closed in the default model.
MAR06623 | deoxyuridine + dGTP => dGDP + dUMP + H+ | cytosol | 2.7.1.21 | TK1 | 11812127 Closed in the default model.
MAR04642 | dUMP + H2O => deoxyuridine + Pi | cytosol | 3.1.3.- | NT5C or NT5M | - Closed in the default model.
MAR04644 | 5,10-methylene-THF + dUMP <=> dihydrofolate + dTMP | cytosol | 2.1.1.45 | TYMS | 15375535, 15992031, 34155, 3567221, 8621617
MAR04056 | dTMP + H2O => Pi + thymidine | cytosol | 3.1.3.5, 3.1.3.35 | ACP3 or NT5C2 or NT5C1A or NT5C3A or NT5C or NT5E or NT5C3B or RBAK or NT5C1B or NT5M or NT5C1B-RDH14 | 14235544, 15262124, 15990964
MAR04485 | 2-deoxy-D-ribose-1-phosphate + thymine <=> Pi + thymidine | cytosol | 2.4.2.1, 2.4.2.4 | TYMP or PNP | 15262124, 15990964
MAR04637 | ADP + dTDP <=> ATP + dTMP | cytosol | 2.7.4.12, 2.7.4.9 | DTYMK | 8845311
MAR04675 | ATP + dUDP => ADP + dUTP | mitochondria | 2.7.4.6 | NME1-NME2 or NME3 or NME4 or NME5 or NME7 or NME6 or NME1 or NME2 | 132087
MAR04643 | dUTP + H2O => dUMP + H+ + PPi | mitochondria | 3.6.1.23, 3.6.1.19 | ITPA or DUT | 8631816
MAR06621 | dUTP + H2O + oxidized thioredoxin <=> thioredoxin + UTP | mitochondria | 1.17.4.1 | (RRM2B and TXN2 and RRM1 and RRM2) or (RRM2B and TXN and RRM1 and RRM2) | 6997299, 8483833
Ribonucleoside-Diphosphate Reductase | thioredoxin + UTP => dUTP + H2O + oxidized thioredoxin | mitochondria | 1.17.4.1 | - | 6997299, 8483833 Closed in the default model.
MAR06615 | dADP + dTTP => dATP + dTDP | mitochondria | 2.7.4.6 | NME1-NME2 or NME3 or NME4 or NME5 or NME7 or NME6 or NME1 or NME2 | 3026468 Closed in the default model.
MAR06612 | dADP + dTDP <=> dATP + dTMP | mitochondria | 2.7.4.9 | DTYMK | 8024690
MAR04484 | dTMP + H2O => Pi + thymidine | mitochondria | 3.1.3.5, 3.1.3.35 | ACP3 or NT5C2 or NT5C1A or NT5C3A or NT5C or NT5E or NT5C3B or RBAK or NT5C1B or NT5M or NT5C1B-RDH14 | 14235544, 15262124, 15990964 Closed in the default model.
DTMP Kinase in Mitochondria | ATP + dTMP => ADP + dTDP | mitochondria | - | DTYMK | 17403938
MAR06616 | dADP + dTTP => dATP + dTDP | nucleus | 2.7.4.6 | NME1-NME2 or NME3 or NME4 or NME5 or NME7 or NME6 or NME1 or NME2 | 3026468 Closed in the default model.
MAR03793 | 2-methyl-3-oxopropanoate + alanine <=> D-3-amino-isobutanoate + pyruvate | mitochondria | 2.6.1.40 | AGXT2 | 5773299
MAR03931 | H+ + NADPH + oxidized thioredoxin => NADP+ + thioredoxin | cytosol | 1.8.1.9 | TXNRD2 or TXNRD3 or TXNRD1 | 10462449, 11060283, 15110392
MAR04008 | ADP + UDP <=> ATP + UMP | cytosol | 2.7.4.14, 2.7.4.4 | CMPK1 | 10462544, 11912132, 132087, 7581800, 8867780
MAR03970 | H2O + UMP => Pi + uridine | cytosol | 3.1.3.5 | NT5C2 or NT5C1A or NT5C3A or NT5C or NT5E or NT5C3B or NT5C1B or NT5M or NT5C1B-RDH14 | - Closed in the default model.
MAR03969 | ITP + uridine => H+ + IDP + UMP | cytosol | 2.7.1.48 | UCK1 or UCK2 | - Closed in the default model.
MAR04579 | Pi + uridine <=> ribose-1-phosphate + uracil | cytosol | 2.4.2.3 | UPP2 or UPP1 | 8339277
MAR04343 | PRPP + uracil => PPi + UMP | cytosol | 2.4.2.9 | UPRT | -
MAR04345 | 5,6-Dihydrouracil + NADP+ <=> H+ + NADPH + uracil | cytosol | 1.3.1.2 | DPYD | 15450176, 8429016
MAR05299 | ATP + uridine => ADP + H+ + UMP | cytosol | 2.7.1.48 | UCK1 or UCK2 or UCKL1 | 11306702, 9923963 Closed in the default model.
MAR05352 | dUTP + uridine => dUDP + H+ + UMP | cytosol | 2.7.1.48 | UCK1 or UCK2 or UCKL1 | 11306702, 11494055, 64250, 9923963 Closed in the default model.
MAR04034 | 2 ATP + glutamine + H2O + HCO3- => 2 ADP + carbamoyl-phosphate + glutamate + 2 H+ + Pi | cytosol | 6.3.5.5 | CAD | 2472341, 29209, 8089153
MAR04050 | H+ + N-carbamoyl-L-aspartate + Pi <=> aspartate + carbamoyl-phosphate | cytosol | 2.1.3.2 | CAD | 13319326, 29209
MAR04036 | H+ + orotidine-5-phosphate => CO2 + UMP | cytosol | 4.1.1.23 | UMPS | 856170, 8631878, 9042911 Closed in the default model.
MAR04059 | H2O + UDP => H+ + Pi + UMP | endoplasmic reticulum | 3.6.1.5, 3.6.1.6 | ENTPD2 or ENTPD1 or ENTPD3 or CANT1 or ENTPD5 or ENTPD8 or ENTPD4 or ENTPD6 | 10858452 Closed in the default model.
MAR04060 | H2O + UDP => H+ + Pi + UMP | extracellular | 3.6.1.5, 3.6.1.6 | ENTPD2 or ENTPD1 or ENTPD3 or CANT1 or ENTPD5 or ENTPD8 or ENTPD4 or ENTPD6 | 10858452 Closed in the default model.
MAR04127 | H2O + UDP-glucose => glucose-1-phosphate + 2 H+ + UMP | cytosol | 3.6.1.8, 3.6.1.9, 3.6.1.45 | ENPP3 or NUDT14 or ENPP1 | 11579996, 11946484, 12429023, 12846830, 1315502, 2822037, 2848456, 3001038, 4403504, 7532398, 7860751, 8001561 Closed in the default model.
MAR04177 | CMP + H2O => cytidine + Pi | cytosol | 3.1.3.5 | ACP3 or NT5C2 or NT5C1A or NT5C3A or NT5C or NT5E or NT5C3B or RBAK or NT5C1B or NT5M or NT5C1B-RDH14 | 7479738 Closed in the default model.
MAR04182 | cytidine + GTP => CMP + GDP + H+ | cytosol | 2.7.1.- | FAM20B or FN3KRP or NOL9 or FN3K or FGGY | - Closed in the default model.
MAR04580 | cytidine + H2O => NH3 + uridine | cytosol | 3.5.4.5 | AICDA or CDA or APOBEC4 | 17066440, 17560270, 17640070, 17672864, 18306229 Closed in the default model.
MAR04676 | cytidine + dUTP => CMP + dUDP + H+ | cytosol | 2.7.1.48 | UCK1 or UCK2 or UCKL1 | 11306702, 9923963 Closed in the default model.
MAR04179 | CMP + H2O => cytidine + Pi | extracellular | 3.1.3.5 | ACP3 or NT5C2 or NT5C1A or NT5C3A or NT5C or NT5E or NT5C3B or RBAK or NT5C1B or NT5M or NT5C1B-RDH14 | 7479738
MAR04192 | CTP + H2O => CDP + H+ + Pi | extracellular | 3.6.1.5 | ENTPD1 or ENTPD3 or ENTPD8 | 15652174, 16752921, 17095758
MAR04183 | CDP + H2O => CMP + H+ + Pi | extracellular | 3.6.1.5 | ENTPD1 or ENTPD3 or ENTPD8 | 15652174, 16752921, 17095758 Closed in the default model.
MAR04210 | H+ + PEP + UDP => pyruvate + UTP | cytosol | 2.7.1.40 | PKM or PKLR | 1009117, 7154942
MAR06627 | dTDP + H+ + PEP <=> dTTP + pyruvate | cytosol | 2.7.1.40 | PKM or PKLR | 8967971, 10585400
MAR06614 | dADP + dTTP => dATP + dTDP | cytosol | 2.7.4.6 | NME1-NME2 or NME3 or NME4 or NME5 or NME7 or NME6 or NME1 or NME2 | 3026468 Closed in the default model.
MAR04635 | ADP + dTTP <=> ATP + dTDP | cytosol | 2.7.4.6 | NME1-NME2 or NME3 or NME4 or NME5 or NME7 or NME6 or NME1 or NME2 | 132087
MAR04006 | ADP + UTP => ATP + UDP | cytosol | 2.7.4.6 | NME1-NME2 or NME3 or NME4 or NME5 or NME7 or NME6 or NME1 or NME2 | 132087 Closed in the default model.
MAR04032 | ATP + NH3 + UTP => ADP + CTP + H+ + Pi | cytosol | 6.3.4.2 | CTPS2 or CTPS1 | 10064135, 7695960, 8365402, 932036
MAR04028 | ADP + CTP => ATP + CDP | cytosol | 2.7.4.6 | NME1-NME2 or NME3 or NME4 or NME5 or NME7 or NME6 or NME1 or NME2 | 132087 Closed in the default model.
MAR04194 | ATP + glutamine + H2O + UTP => ADP + CTP + glutamate + 2 H+ + Pi | cytosol | 6.3.4.2 | CTPS2 or CTPS1 | 16820675, 932036 Closed in the default model.
MAR04211 | H2O + UTP => H+ + PPi + UMP | extracellular | 3.6.1.19 | ITPA | 15652174, 16752921, 17095758
MAR04346 | 5,6-Dihydrouracil + H2O => 3-ureidopropionate + H+ | cytosol | 3.5.2.2 | DPYSL2 or DPYSL3 or DPYS | 2827580 Closed in the default model.
MAR04470 | H+ + NADH + thymine => dihydrothymine + NAD+ | cytosol | 1.3.1.2 | DPYD | 1260500, 8615641 Closed in the default model.
MAR04736 | dihydrothymine + H2O => 3-ureidoisobutyrate + H+ | cytosol | 3.5.2.2 | DPYS | 17065093 Closed in the default model.
MAR04819 | 3-ureidoisobutyrate + H+ + H2O => CO2 + D-3-amino-isobutanoate + NH3 | cytosol | 3.5.1.6 | UPB1 | 10542323, 3678231 Closed in the default model.
Beta-Ureidopropionase (D-3-Amino-Isobutanoate Forming) | 3-ureidoisobutyrate + 2 H+ + H2O => CO2 + D-3-amino-isobutanoate + NH4+ | cytosol | 3.5.1.6 | UPB1 | 11508704, 5773299 Closed in the default model.
MAR04471 | H+ + NADH + thymine => dihydrothymine + NAD+ | mitochondria | 1.3.1.2 | DPYD | 1260500, 8615641 Closed in the default model.
MAR04472 | H+ + NADPH + thymine => dihydrothymine + NADP+ | cytosol | 1.3.1.2 | DPYD | 15450176 Closed in the default model.
MAR04577 | orotidine-5-phosphate + PPi <=> orotate + PRPP | cytosol | 2.4.2.10 | UMPS | 6338005
MAR04608 | (S)-dihydroorotate + H2O <=> H+ + N-carbamoyl-L-aspartate | cytosol | 3.5.2.3 | CAD | 2903106, 4831620
MAR04575 | (S)-dihydroorotate [cytosol] + ubiquinone [mitochondria] => orotate [cytosol] + ubiquinol [mitochondria] | several | 1.3.5.2, 1.3.1.14 | DHODH | 184741, 199900, 216313, 2540819, 3733756, 6186531, 7196415, 8925840, 9179295 Closed in the default model.
MAR04672 | dCTP + H2O => dUTP + NH3 | cytosol | 3.5.4.13 | - | - Closed in the default model.
MAR04673 | ADP + dUTP => ATP + dUDP | cytosol | 2.7.4.6 | NME1-NME2 or NME3 or NME4 or NME5 or NME7 or NME6 or NME1 or NME2 | 132087 Closed in the default model.
DUTP Diphosphatase | dUTP + H2O => dUMP + H+ + PPi | cytosol | - | - | - Closed in the default model.
MAR06622 | thioredoxin + UTP => dUTP + H2O + oxidized thioredoxin | nucleus | 1.17.4.1 | (RRM2B and TXN2 and RRM1 and RRM2) or (RRM2B and TXN and RRM1 and RRM2) | 6997299, 8483833 Closed in the default model.
MAR06624 | deoxyuridine + dGTP => dGDP + dUMP + H+ | mitochondria | 2.7.1.21 | TK2 | 11812127 Closed in the default model.
MAR08072 | 2-deoxy-D-ribose-1-phosphate + H2O => deoxyribose + Pi | cytosol | - | - | - Closed in the default model.
MAR08637 | cytosine + H2O => NH3 + uracil | cytosol | - | - | -
2-Deoxyguanosine 5-Triphosphate Pyrophosphohydrolase | H2O + dGTP <=> H+ + PPi + dGMP | extracellular | 3.6.1.19 | ITPA | 15652174, 16752921, 17095758
DTTP Nucleotidohydrolase | H2O + dTTP => H+ + Pi + dTDP | extracellular | 3.6.1.39 | ENTPD1 or ENTPD3 or ENTPD8 | 1320895, 6097526, 6297538 Closed in the default model.
DTDP Diphosphohydrolase | H2O + dTDP => H+ + Pi + dTMP | extracellular | 3.6.1.5 | ENTPD1 or ENTPD3 or ENTPD8 | 15652174, 16752921, 17095758 Closed in the default model.

Genes: NME1-NME2, NME3, NME4, NME5, NME7, NME6, NME1, NME2, AGXT2, TXNRD2, TXNRD3, TXNRD1, UCK1, UCK2, NT5C2, NT5C1A, NT5C3A, NT5C, NT5E, NT5C3B, NT5C1B, NT5M, NT5C1B-RDH14, CMPK1, CTPS2, CTPS1, CAD, UMPS, ACP3, RBAK, ENTPD2, ENTPD1, ENTPD3, CANT1, ENTPD5, ENTPD8, ENTPD4, ENTPD6, ENPP3, NUDT14, ENPP1, FAM20B, FN3KRP, NOL9, FN3K, FGGY, PKM, PKLR, ITPA, UPRT, DPYD, DPYSL2, DPYSL3, DPYS, TYMP, PNP, DCK, AICDA, CDA, UPP2, UPP1, APOBEC4, DHODH, DTYMK, DUT, TYMS, UCKL1, UPB1, RRM2B, TXN2, RRM1, RRM2, TXN, TK1, TK2

Subsystem: Pyrimidine metabolism